One subsystem of iEhel (maureencarey/paradigm), a genome-scale metabolic model of an organism or community that the file does not name: 3 reactions and 1 gene.
The model file names no subsystems; reactions are grouped by the subsystem or pathway that their identifiers have in BiGG, VMH, KEGG or MetaCyc, so a group may be only a fragment of its pathway.

- 6 Reduced ferredoxin + Selenite -> 6 Oxidized ferredoxin + 3 H2O + 6 H+ + Selenide in the cytoplasm. Selenite:ferredoxin oxidoreductase, cytosol (EC 1.8.7.1), no gene assigned.
- ATP + H2O + Selenide -> AMP + Phosphate + Selenophosphate in the cytoplasm. Selenophosphate synthase (EC 2.7.9.3), encoded by EHEL_020480.
- ATP + H2O + Selenide -> AMP + 2 H+ + Phosphate + Selenophosphate in the cytoplasm. Selenophosphate synthase (EC 2.7.9.3), encoded by EHEL_020480.

Subsystem: Selenoamino acid metabolism